One subsystem of SRR9205558.asm1 (Gibbons-Lab/2021_microbiome_course_data), a genome-scale metabolic model of an organism or community that the file does not name: 21 reactions and 28 genes.
The model file names no subsystems; reactions are grouped by the subsystem or pathway that their identifiers have in BiGG, VMH, KEGG or MetaCyc, so a group may be only a fragment of its pathway.

- D-Erythrose 4-phosphate + H2O + Phosphoenolpyruvate -> 2-Dehydro-3-deoxy-D-arabino-heptonate 7-phosphate + Phosphate in the cytosol. 3-deoxy-D-arabino-heptulosonate 7-phosphate synthetase (EC 2.5.1.54), encoded by k141_115_230. Rhea 14717, 14718; KEGG R01826; MetaNetX MNXR97218.
- 2-Dehydro-3-deoxy-D-arabino-heptonate 7-phosphate -> 3-Dehydroquinate + Phosphate in the cytosol. 3-dehydroquinate synthase (EC 4.2.3.4), encoded by k141_115_167 or k141_84_140. Rhea 21968, 21969; KEGG R03083; MetaNetX MNXR97447.
- 3-Dehydroquinate -> 3-Dehydroshikimate + H2O in the cytosol. 3-dehydroquinate dehydratase, irreversible (EC 4.2.1.10), encoded by k141_100_237 or k141_57_85 or k141_84_140. Rhea 21096, 21097; KEGG R03084; MetaNetX MNXR97449.
- 3-Dehydroshikimate + H+ + NADPH <-> NADP+ + Shikimate in the cytosol. Shikimate dehydrogenase (EC 1.1.1.25, 1.1.1.282), encoded by k141_39_134 or k141_84_140. Rhea 17737, 17738; KEGG R02413; MetaNetX MNXR104378.
- ATP + Shikimate -> ADP + H+ + Shikimate 5-phosphate in the cytosol. Shikimate kinase (EC 2.7.1.71), encoded by k141_115_167 or k141_116_53 or k141_84_140. Rhea 13121, 13122; KEGG R02412; MetaNetX MNXR104379.
- Phosphoenolpyruvate + Shikimate 5-phosphate <-> 5-O-(1-Carboxyvinyl)-3-phosphoshikimate + Phosphate in the cytosol. 3-phosphoshikimate 1-carboxyvinyltransferase (EC 2.5.1.19), encoded by k141_84_140. Rhea 21256, 21257; KEGG R03460; MetaNetX MNXR103226.
- 5-O-(1-Carboxyvinyl)-3-phosphoshikimate -> Chorismate + Phosphate in the cytosol. Chorismate synthase (EC 4.2.3.5), encoded by k141_67_150. Rhea 21020, 21021; KEGG R01714; MetaNetX MNXR96709.
- Chorismate + L-Glutamine -> Anthranilate + L-Glutamate + H+ + Pyruvate in the cytosol. Anthranilate synthase (EC 4.1.3.27), encoded by k141_20_86 or k141_20_87 or (k141_20_85 and k141_20_87) or (k141_20_86 and k141_20_87). Rhea 21732, 21733; KEGG R00986; MetaNetX MNXR95843.
- Anthranilate + 5-Phospho-alpha-D-ribose 1-diphosphate -> Diphosphate + N-(5-Phospho-D-ribosyl)anthranilate in the cytosol. Anthranilate phosphoribosyltransferase (EC 2.4.2.18), encoded by k141_20_85 or k141_20_86 or k141_20_87. Rhea 11768, 11769; KEGG R01073; MetaNetX MNXR95842.
- N-(5-Phospho-D-ribosyl)anthranilate -> 1-(2-Carboxyphenylamino)-1-deoxy-D-ribulose 5-phosphate in the cytosol. Phosphoribosylanthranilate isomerase (irreversible) (EC 5.3.1.24), encoded by k141_20_83 or k141_20_84 or k141_55_3. Rhea 21540, 21541; KEGG R03509; MetaNetX MNXR103156.
- 1-(2-Carboxyphenylamino)-1-deoxy-D-ribulose 5-phosphate + H+ -> C'-(3-Indolyl)-glycerol 3-phosphate + CO2 + H2O in the cytosol. Indole-3-glycerol-phosphate synthase (EC 4.1.1.48), encoded by k141_20_83 or k141_20_84 or k141_20_86. Rhea 23476, 23477; KEGG R03508; MetaNetX MNXR100814.
- C'-(3-Indolyl)-glycerol 3-phosphate + L-Serine -> Glyceraldehyde 3-phosphate + H2O + L-Tryptophan in the cytosol. Tryptophan synthase (indoleglycerol phosphate) (EC 4.2.1.20), encoded by k141_20_82 or k141_20_88 or (k141_20_82 and k141_20_88) or (k141_20_82 and k141_57_17) or (k141_20_82 and k141_20_88 and k141_57_17). Rhea 10532, 10533; KEGG R02722; MetaNetX MNXR104343.
- H2O + L-Tryptophan <-> Indole + Ammonium + Pyruvate in the cytosol. Tryptophanase (L-tryptophan) (EC 4.1.99.1), encoded by k141_18_56. Rhea 19553, 19554; KEGG R00673; MetaNetX MNXR104941.
- Indole + L-Serine -> H2O + L-Tryptophan in the cytosol. Tryptophan synthase (indole) (EC 4.2.1.122, 4.2.1.20), encoded by k141_20_88 or k141_57_17 or (k141_20_82 and k141_20_88). Rhea 26434, 26435; KEGG R00674; MetaNetX MNXR104946.
- C'-(3-Indolyl)-glycerol 3-phosphate -> Glyceraldehyde 3-phosphate + Indole in the cytosol. Tryptophan synthase (indoleglycerol phosphate) (EC 4.1.2.8, 4.2.1.20), encoded by k141_20_82 or k141_20_88 or (k141_20_82 and k141_20_88). Rhea 14081, 14082; KEGG R02340; MetaNetX MNXR99889.
- 2-Oxoglutarate + L-Phenylalanine <-> L-Glutamate + Phenylpyruvate in the cytosol. Phenylalanine transaminase (EC 2.6.1.1, 2.6.1.5, 2.6.1.57, 2.6.1.9), encoded by k141_115_229 or k141_116_24 or k141_116_365 or k141_36_30 or k141_74_6 or k141_84_23 or k141_87_10 or (k141_116_24 and k141_20_103). Rhea 25152, 25153; KEGG R00694; MetaNetX MNXR126234.
- 2-Oxoglutarate + L-Tyrosine <-> 3-(4-Hydroxyphenyl)pyruvate + L-Glutamate in the cytosol. Tyrosine transaminase (EC 2.6.1.1, 2.6.1.5, 2.6.1.57, 2.6.1.9), encoded by k141_115_229 or k141_116_24 or k141_116_365 or k141_36_30 or k141_74_6 or k141_87_10 or (k141_116_24 and k141_20_103). Rhea 15093, 15094; KEGG R00734; MetaNetX MNXR105000.
- 3-(4-Hydroxyphenyl)pyruvate + L-Glutamate -> 2-Oxoglutarate + L-Tyrosine in the cytosol. Tyrosine transaminase  irreversible (EC 2.6.1.1, 2.6.1.5, 2.6.1.57, 2.6.1.9), encoded by k141_36_30 or k141_74_6 or k141_84_23. Rhea 15093, 15094; KEGG R00734; MetaNetX MNXR105000.
- Chorismate -> Prephenate in the cytosol. Chorismate mutase (EC 5.4.99.5), encoded by k141_115_228 or k141_115_230 or k141_115_231. Rhea 13897, 13898; KEGG R01715; MetaNetX MNXR96708.
- NAD+ + Prephenate -> 3-(4-Hydroxyphenyl)pyruvate + CO2 + NADH in the cytosol. Prephenate dehydrogenase (EC 1.3.1.12), encoded by k141_115_231. Rhea 13869, 13870; KEGG R01728; MetaNetX MNXR103121.
- H+ + Prephenate -> CO2 + H2O + Phenylpyruvate in the cytosol. Prephenate dehydratase (EC 4.2.1.51, 4.2.1.91), encoded by k141_115_228. Rhea 21648, 21649; KEGG R01373; MetaNetX MNXR126086.

Subsystem: Tyrosine, Tryptophan, and Phenylalanine Metabolism